A KEGG organism pathway
Organism: Pseudoalteromonas sp. PS1M3 (Prokaryotes > Bacteria > other Gammaproteobacteria > Pseudoalteromonas)
Projected from a reference pathway through KEGG orthologs, so not all of it need apply to this organism.
Only part of this genome's gene assignments is listed here.

Reaction sequence 1
1) D-Erythrose 4-phosphate <=> 4-Phospho-D-erythronate. D-Erythrose 4-phosphate + NAD+ + H2O <=> 4-Phospho-D-erythronate + NADH + H+ (R01825, EC 1.2.1.72). Catalysed by D-erythrose 4-phosphate dehydrogenase: epd (PS1M3_25080).
2) 4-Phospho-D-erythronate <=> 2-Oxo-3-hydroxy-4-phosphobutanoate. 4-Phospho-D-erythronate + NAD+ <=> 2-Oxo-3-hydroxy-4-phosphobutanoate + NADH + H+ (R04210, EC 1.1.1.290). Catalysed by erythronate-4-phosphate dehydrogenase: pdxB (PS1M3_09030).
3) 2-Oxo-3-hydroxy-4-phosphobutanoate <=> O-Phospho-4-hydroxy-L-threonine. O-Phospho-4-hydroxy-L-threonine + 2-Oxoglutarate <=> 2-Oxo-3-hydroxy-4-phosphobutanoate + L-Glutamate (R05085, EC 2.6.1.52). Catalysed by phosphoserine aminotransferase: serC (PS1M3_15130).
4) O-Phospho-4-hydroxy-L-threonine => 2-Amino-3-oxo-4-phosphonooxybutyrate. O-Phospho-4-hydroxy-L-threonine + NAD+ <=> 2-Amino-3-oxo-4-phosphonooxybutyrate + NADH + H+ (R05681, EC 1.1.1.262). Catalysed by 4-hydroxythreonine-4-phosphate dehydrogenase: pdxA (PS1M3_28220).
5) 2-Amino-3-oxo-4-phosphonooxybutyrate => 3-Amino-2-oxopropyl phosphate. 2-Amino-3-oxo-4-phosphonooxybutyrate <=> 3-Amino-2-oxopropyl phosphate + CO2 (R07406, EC 1.1.1.262). Catalysed by 4-hydroxythreonine-4-phosphate dehydrogenase: pdxA.
6) 3-Amino-2-oxopropyl phosphate => Pyridoxine phosphate. 3-Amino-2-oxopropyl phosphate + 1-Deoxy-D-xylulose 5-phosphate <=> Pyridoxine phosphate + Orthophosphate + 2 H2O (R05838, EC 2.6.99.2). Catalysed by pyridoxine 5-phosphate synthase: pdxJ (PS1M3_23660).
7) Pyridoxine phosphate => Pyridoxal phosphate. Pyridoxine phosphate + Oxygen <=> Hydrogen peroxide + Pyridoxal phosphate (R00278, EC 1.4.3.5). Catalysed by pyridoxamine 5'-phosphate oxidase: pdxH (PS1M3_24420).

Further reactions
O-Phospho-4-hydroxy-L-threonine => 4-Hydroxy-L-threonine. O-Phospho-4-hydroxy-L-threonine + H2O <=> 4-Hydroxy-L-threonine + Orthophosphate (R05086, EC 4.2.3.1). Catalysed by threonine synthase: thrC (PS1M3_06120).
Pyridoxine <=> Pyridoxal. Pyridoxine + Oxygen <=> Pyridoxal + Hydrogen peroxide (R01711, EC 1.4.3.5). Catalysed by pyridoxamine 5'-phosphate oxidase: pdxH.
Pyridoxamine phosphate => Pyridoxal phosphate. Pyridoxamine phosphate + H2O + Oxygen <=> Pyridoxal phosphate + Ammonia + Hydrogen peroxide (R00277, EC 1.4.3.5). Catalysed by pyridoxamine 5'-phosphate oxidase: pdxH.
Pyridoxamine <=> Pyridoxal. Pyridoxamine + H2O + Oxygen <=> Pyridoxal + Ammonia + Hydrogen peroxide (R01710, EC 1.4.3.5). Catalysed by pyridoxamine 5'-phosphate oxidase: pdxH.

The pathway described above: Vitamin B6 metabolism - Pseudoalteromonas sp. PS1M3
KEGG pathway psps00750
Class: Metabolism > Metabolism of cofactors and vitamins

Modules complete in this genome
Pyridoxal phosphate biosynthesis, erythrose-4P => pyridoxal-P (M00124)
